THIAZOLE-SYN-GS1 in an organism or community that the file does not name
Subsystem of L_lactis_3A (DriesClose/Validation-PaRMMoSaHN), a genome-scale metabolic model of an organism or community that the file does not name. It holds 3 reactions and 5 genes.

- H+ + Pyruvate + Glyceraldehyde3-phosphate -> CO2 + 1-deoxy-D-xylulose5-phosphate in the cytosol. 1-Deoxy-D-xylulose-5-phosphate pyruvate-lyase (carboxylating) (EC 2.2.1.7, 4.1.3.37), encoded by EABAIN_07625 or EABAIN_09025. KEGG R05636; MetaNetX MNXR97831.
- L-Cysteine + a [ThiI sulfur-carrier protein]-L-cysteine -> L-Alanine + a ThiI persulfide in the cytosol. RXN-9787 (EC 2.8.1.7), encoded by EABAIN_02535 or EABAIN_09765 or EABAIN_10410.
- 2 Reducedferredoxin + a ThiI persulfide + Adenylated-ThiS-Proteins -> AMP + 2 Oxidizedferredoxin + a [ThiI sulfur-carrier protein]-L-cysteine + C-terminal Gly-NH-CH(2)-C(O)SH residue in the cytosol. RXN-9788 (EC 2.8.1.7), encoded by EABAIN_02535 or EABAIN_09765 or EABAIN_10410.

Genes: EABAIN_07625, EABAIN_09025, EABAIN_02535, EABAIN_09765, EABAIN_10410